AGORA2 Parabacteroides sp HGS0025: Tryptophan metabolism
Organism: Parabacteroides sp HGS0025
9 reactions and 9 genes.
Reactions are grouped by the subsystem they have in other AGORA2 strains.

1. anthranilate synthase (ANS), EC 4.1.3.27
   chorismate + L-glutamine => anthranilate + L-glutamate + proton + Pyruvate  (cytoplasm)
   Genes: HMPREF1212_RS05180 and HMPREF1212_RS05185
   MetaNetX MNXR32743

2. anthranilate phosphoribosyltransferase (ANPRT), EC 2.4.2.18
   anthranilate + 5-Phospho-alpha-D-ribose 1-diphosphate => Diphosphate + N-(5-Phospho-D-ribosyl)anthranilate  (cytoplasm)
   Genes: HMPREF1212_RS05175
   MetaNetX MNXR68365

3. phosphoribosylanthranilate isomerase (PRAI), EC 5.3.1.24
   N-(5-Phospho-D-ribosyl)anthranilate <=> 1-(2-Carboxyphenylamino)-1-deoxy-D-ribulose 5-phosphate  (cytoplasm)
   Genes: HMPREF1212_RS05165
   MetaNetX MNXR4422

4. indole-3-glycerol-phosphate synthase (IGPS), EC 4.1.1.48
   1-(2-Carboxyphenylamino)-1-deoxy-D-ribulose 5-phosphate + proton => C-(3-Indolyl)-glycerol 3-phosphate + Carbon dioxide + Water  (cytoplasm)
   Genes: HMPREF1212_RS05170
   MetaNetX MNXR3091

5. tryptophan synthase (indoleglycerol phosphate) (TRPS1), EC 4.2.1.20
   C-(3-Indolyl)-glycerol 3-phosphate + L-serine => Glyceraldehyde 3-phosphate + Water + L-tryptophan  (cytoplasm)
   Genes: HMPREF1212_RS05190 and HMPREF1212_RS05160
   MetaNetX MNXR7565

6. (1S,2R)-1-C-(indol-3-yl)glycerol 3-phosphate (TRPS3r), EC 4.2.1.20
   C-(3-Indolyl)-glycerol 3-phosphate <=> Glyceraldehyde 3-phosphate + Indole  (cytoplasm)
   Genes: HMPREF1212_RS05160 and HMPREF1212_RS05190
   MetaNetX MNXR9546

7. tryptophan synthase (indole) (TRPS2), EC 4.2.1.122, 4.2.1.20
   Indole + L-serine => Water + L-tryptophan  (cytoplasm)
   Genes: HMPREF1212_RS05160 and HMPREF1212_RS05190

8. anthranilate synthase 2 (ANS2), EC 4.1.3.27
   chorismate + Ammonium => anthranilate + Water + proton + Pyruvate  (cytoplasm)
   Genes: HMPREF1212_RS05180 and HMPREF1212_RS05185
   MetaNetX MNXR81688

9. indolepyruvate ferredoxin oxidoreductase (IOR)
   Coenzyme A + Oxidized ferredoxin + proton + Indolepyruvate <=> Carbon dioxide + Reduced ferredoxin + S-2-(indol-3-yl)acetyl-CoA  (cytoplasm)
   Genes: HMPREF1212_RS23935 or HMPREF1212_RS23940